Escherichia coli str. K-12 substr. MG1655 (jmcamza/biotech-strains-gems): Glycine, serine, alanine, and threonine metabolism
Organism: Escherichia coli
3 reactions and 3 genes.
The model file names no subsystems; reactions are grouped by the subsystem or pathway that their identifiers have in BiGG, VMH, KEGG or MetaCyc, so a group may be only a fragment of its pathway.

1. Glycine C acetyltransferase  irreversible (GLYATi), EC 2.3.1.37
   L-2-Amino-3-oxobutanoate + Coenzyme A -> Acetyl-CoA + Glycine  (cytosol)
   Genes: NP_418074.1

2. L-allo-Threonine Aldolase (THRA2i), EC 4.1.2.5
   L-Allo-threonine -> Acetaldehyde + Glycine  (cytosol)
   Genes: NP_415391.1 or NP_417046.1

3. Threonine aldolase (THRAi), EC 4.1.2.5
   L-Threonine -> Acetaldehyde + Glycine  (cytosol)
   Genes: NP_415391.1 or NP_417046.1